Caprolactam degradation - Achromobacter sp. HNDS-1
KEGG pathway achh00930
Organism: Achromobacter sp. HNDS-1 (Prokaryotes > Bacteria > Betaproteobacteria > Achromobacter)
Projected from a reference pathway through KEGG orthologs, so not all of it need apply to this organism.
Only part of this genome's gene assignments is listed here.
Class: Metabolism > Xenobiotics biodegradation and metabolism

Reactions:
* epsilon-Caprolactone => 6-Hydroxyhexanoic acid. epsilon-Caprolactone + H2O <=> 6-Hydroxyhexanoic acid (R03751, EC 3.1.1.17). Catalysed by gluconolactonase: ABFG95_01980, ABFG95_03970.
* 5-Carboxy-2-pentenoyl-CoA => (3S)-3-Hydroxyadipyl-CoA. 5-Carboxy-2-pentenoyl-CoA + H2O <=> (3S)-3-Hydroxyadipyl-CoA (R06942, EC 4.2.1.17). Catalysed by enoyl-CoA hydratase: ABFG95_16735.
